One subsystem of ecMouseGEM (ecModels, model), a genome-scale metabolic model of an organism that the file does not name: 3296 reactions (part 3 of 3).

Boundary reactions, extracellular, enters the system: C14:0-Ethanolamide, Tetradecanoyl Ethanolamide; threonate; N6,N6,N6-trimethyl-L-lysine; Tridecanoyl Thanolamide (C13:0); tetradecenoylcarnitine(5); thromboxane B2; urocanate; 10-HETE; 1-Vaccenoyl-Cholesterol, Cholesterol-Ester (18:1, Delta 11); 1-Linoleoyl-Cholesterol, Cholesterol-Ester (18:2, Delta 9, 12); 1-Gamma-Linolenoyl-Cholesterol, Cholesterol-Ester (18:3, Delta 6, 9, 12); Cholesteryl Arachidonate, Cholesterol-Ester (20:4, Delta 5,8,11,14); 1-Timnodnoyl-Cholesterol, Cholesterol-Ester (20:5, Delta 5,8,11,14,17); Cholesteryl Docosahexanoate, Cholesterol-Ester (22:6, Delta 4,7,10,13,16,19); Acetyl Isoleucine (Chemspider Id: 9964364); N-Acetylleucine; Acetylhomoserine; Phenylacetylglycine; 3-(3-Hydroxy-Phenyl)Propionate; 3-methoxytyramine; 5-aminolevulinate; D-Arabitol; N-acetyl-L-glutamate; allantoin; cis-gondoic acid; (8Z,11Z,14Z)-Eicosatrienoic Acid; lauric acid; Glycerol 2-Phosphate; glycolate; L-cysteate; OAA; phenylacetate; Phenyllactate; 3-phosphoserine; (9E)-tetradecenoic acid; 3-Hydroxycinnamic Acid; 3-Hydroxyphenylpropionic Acid (3-Hppa); hippurate; benzoate; P-Cresol; P-Cresol Sulfate; Indoxyl Sulfate; normetanephrine; 16alpha-hydroxyestrone; retinal; maltotetraose; L-Prolinylglycine; dihydrobiopterin; tetrahydrobiopterin; Alanyl-Arginyl-Cysteine; Alanyl-Arginyl-Glycine; Alanyl-Asparaginyl-Leucine; Alanyl-Glycyl-Lysine; Alanyl-Histidyl-Alanine; Alanyl-Lysine-Threonine; Arginyl-Alanyl-Alanine; Arginyl-Alanine-Phenylalanine; Arginyl-Alanyl-Threonine; Arginyl-Arginine; Arginyl-Arginyl-Lysine; Arginyl-Arginyl-Metheonine; Arginyl-Cystinyl-Glycine; Arginyl-Cystinyl-Serine; Arginyl-Glutamyl-Glutamate; Arginyl-Glutamyl-Proline; Arginyl-Glycyl-Glycine; Arginyl-Histidyl-Threonine; Arginyl-Leucyl-Phenylalanine; Arginyl-Lysyl-Aspartate; Arginyl-Phenylalanine-Arginine; Arginyl-Prolyl-Methionine; Arginyl-Prolyl-Threonine; Arginyl-Seryl-Serine; Argtyrval; Arginyl-Valyl-Cysteine; Arginyl-Valyl-Tryptophan; Asparaginyl-Asparaginyl-Arginine; Asparaginyl-Cysteinyl-Cysteine; Asparaginyl-Methionyl-Proline; Asparaginyl-Phenylalanyl-Aspartate; Asparaginyl-Phenylalanyl-Cysteine; Asparaginyl-Tyrosyl-Glycine; Asparaginyl-Tyrosyl-Phenylalanine; Asparaginyl-Tyrosyl-Threonine; Asparaginyl-Alanyl-Arginine; Aspartyl-Asparaginyl-Glutamate; Aspartyl-Glutamate; Aspartyl-Glutamyl-Proline; Aspartyl-Glutamyl-Tryptophan; Aspartyl-Histidyl-Cysteine; Aspartyl-Histidyl-Proline; Aspartyl-Lysyl-Glutamate; Aspartyl-Lysyl-Histidine; Aspartyl-Methionyl-Aspartate; Aspartyl-Prolyl-Lysine; Aspartyl-Valyl-Asparagine; Cystyl-Asparaginyl-Methionine; Cystyl-Aspartyl-Phenylalanine; Cystyl-Cysteine; Cystyl-Glutaminyl-Methionine; Cystyl-Glutamyl-Histidine; Cystyl-Glutamyl-Tryptophan; Cystyl-Leucyl-Threonine; Cystyl-Seryl-Methionine; Cystyl-Tyrosyl-Asparagine; Glutaminyl-Asparaginyl-Glutamine; Glutaminyl-Histidyl-Histidine; Glutaminyl-Histidyl-Lysine; Glutaminyl-Lysyl-Lysine; Glutaminyl-Lysyl-Tryptophan; Glutaminyl-Prolyl-Glutamate; Glutaminyl-Tryptophanyl-Glutamate; Glutaminyl-Tyrosyl-Leucine; Glutaminyl-Arginyl-Leucine; Glutaminyl-Asparaginyl-Leucine; Glutamyl-Glutamate; Glutamyl-Isoleucyl-Lysine; Glutamyl-Leucine; Glutamyl-Methionine; Glutamyl-Methioninyl-Histidine; Glutamyl-Threonine; Glutamyl-Threonyl-Lysine; Glutamyl-Tryptophanyl-Alanine; Glycyl-Histidyl-Asparagine; Glycyl-Histidyl-Lysine; Glycyl-Lysyl-Cysteine; Glycyl-Lysyl-Phenylalanine; Glycyl-Tyrosyl-Lysine; Glycyl-Valyl-Histidine; Histidyl-Arginyl-Cysteine; Histidyl-Arginyl-Serine; Histidyl-Aspartate; Histidyl-Cystyl-Cysteine; Histidyl-Glutaminyl-Alanine; Histidyl-Glutamate; Histidyl-Glutamyl-Glutamine; Histidyl-Lysyl-Lysine; Histidyl-Histidyl-Lysine; Histidyl-Lysyl-Alanine; Histidyl-Lysyl-Glutamate; Histidyl-Lysyl-Isoleucine; Histidyl-Lysyl-Threonine; Histidyl-Lysyl-Valine; Histidyl-Methionine; Histidyl-Methionyl-Glutamine; Histidyl-Phenylalanyl-Arginine; Histidyl-Prolyl-Lysine; Histidyl-Tryptophanyl-Histidine; Isoleucyl-Arginyl-Isoleucine; Isoleucyl-Asparaginyl-Histidine.
Boundary reactions, extracellular, enters the system: Isolecyl-Aspartate; Isolecyl-Glutaminyl-Glutamate; Isolecyl-Glycyl-Arginine; Isolecyl-Prolyl-Lysine; Isolecyl-Seryl-Arginine; Isolecyl-Tryptophanyl-Tyrosine; Leucyl-Alanyl-Arginine; Leucyl-Asparaginyl-Aspartate; Leucyl-Aspartyl-Lysine; Leucyl-Leucyl-Tryptophan; Leucyl-Proline; Leucyl-Prolyl-Arginine; Leucyl-Seryl-Tryptophan; Leucyl-Tryptophan; Leucyl-Tryptophanyl-Arginine; Leucyl-Tyrosyl-Tyrosine; Leucyl-Valine; Lysyl-Arginyl-Leucine; Lysyl-Cysteinyl-Histidine; Lysyl-Glutaminyl-Phenylalanine; Lysyl-Glutamyl-Glutamate; Lysyl-Lysyl-Lysine; Lysyl-Phenylalanyl-Isoleucine; Lysyl-Tryptophanyl-Arginine; Lysyl-Tyrosyl-Isoleucine; Lysyl-Valyl-Phenylalanine; Lysyl-Valyl-Tryptophan; Methionyl-Arginyl-Leucine; Methionyl-Asparaginyl-Tyrosine; Methionyl-Glutaminyl-Tyrosine; Methionyl-Glycyl-Arginine; Methionyl-Histidyl-Lysine; Methionyl-Methionyl-Isoleucine; Methionyl-Phenylalanyl-Arginine; Methionyl-Tryptophanyl-Phenylalanine; Phenylalanyl-Asparaginyl-Methionine; Phenylalanyl-Aspartate; Phenylalanyl-Glutaminyl-Phenylalanine; Phenylalanyl-Leucine; Phenylalanyl-Leucyl-Aspartate; Phenylalanyl-Leucyl-Histidine; Phenylalanyl-Lysyl-Alanine; Phenylalanyl-Lysyl-Proline; Phenylalanyl-Phenylalanine; Phenylalanyl-Phenylalaninyl-Asparagine; Phenylalanyl-Phenylalaninyl-Threonine; Phenylalanyl-Prolyl-Arginine; Phenylalanyl-Seryl-Tryptophan; Phenylalanyl-Threonyl-Lysine; Phenylalanyl-Tryptophanyl-Leucine; Phenylalanyl-Tyrosine; Phenylalanyl-Tyrosinyl-Glutamine; Phenylalanyl-Tyrosinyl-Lysine; Prolyl-Arginyl-Aspartate; Prolyl-Arginyl-Cysteine; Prolyl-Asparaginyl-Cysteine; Prolyl-Cysteine; Prolyl-Glutaminyl-Proline; Prolyl-Glutamatsyl-Lysine; Prolyl-Histidine; Prolyl-Histidyl-Tyrosine; Prolyl-Leucyl-Arginine; Prolyl-Lysyl-Proline; Prolyl-Phenylalanine; Prolyl-Prolyl-Arginine; Prolyl-Prolyl-Proline; Prolyl-Tryptophanyl-Lysine; Prolyl-Tryptophanyl-Threonine; Prolyl-Valyl-Glutamine; Seryl-Arginyl-Alanine; Seryl-Arginyl-Tryptophan; Seryl-Cysteinyl-Arginine; Seryl-Glycyl-Glutamate; Seryl-Lysyl-Histidine; Seryl-Phenylalanyl-Lysine; Seryl-Tryptophanyl-Histidine; Threonyl-Arginyl-Tyrosine; Threonyl-Asparaginyl-Tyrosine; Threonyl-Glutaminyl-Glutamate; Threonyl-Glutaminyl-Tyrosine; Threonyl-Histidinyl-Histidine; Threonyl-Isoleucyl-Arginine; Threonyl-Methionyl-Arginine; Threonyl-Phenylalanyl-Arginine; Threonyl-Seryl-Arginine; Threonyl-Threonyl-Arginine; Threonyl-Tyrosyl-Methionine; Tryptophanyl-Alanyl-Proline; Tryptophanyl-Arginyl-Alanine; Tryptophanyl-Aspartyl-Aspartate; Tryptophanyl-Glutaminyl-Glutamine; Tryptophanyl-Glutamyl-Glycine; Tryptophanyl-Glutamyl-Leucine; Tryptophanyl-Glutamyl-Proline; Tryptophanyl-Glutamyl-Tyrosine; Tryptophanyl-Glycyl-Leucine; Tryptophanyl-Glycyl-Phenylalanine; Tryptophanyl-Glycyl-Valine; Tryptophanyl-Histidyl-Methionine; Tryptophanyl-Isoleucyl-Lysine; Tryptophanyl-Isoleucyl-Tryptophan; Tryptophanyl-Leucyl-Valine; Tryptophanyl-Lysine; Tryptophanyl-Methionyl-Arginine; Tryptophanyl-Methionyl-Valine; Tryptophanyl-Phenylalanine; Tryptophanyl-Prolyl-Glycine; Tryptophanyl-Prolyl-Leucine; Tryptophanyl-Prolyl-Valine; Tryptophanyl-Seryl-Tyrosine; Tryptophanyl-Threonyl-Glutamate; Tryptophanyl-Threonyl-Isoleucine; Tryptophanyl-Threonyl-Tyrosine; Tryptophanyl-Tyrosyl-Glutamine; Tryptophanyl-Tyrosyl-Tyrosine; Tryptophanyl-Valyl-Aspartate; Tyrosyl-Alanine; Tyrosyl-Alaninyl-Phenylalanine; Tyrosyl-Arginyl-Glutamate; Tyrosyl-Arginyl-Serine; Tyrosyl-Aspartyl-Arginine; Tyrosyl-Cysteinyl-Glycine; Tyrosyl-Cysteinyl-Threonine; Tyrosyl-Glutamate; Tyrosyl-Leucyl-Arginine; Tyrosyl-Phenylalanyl-Tyrosine; Tyrosyl-Threonine; Tyrosyl-Tryptophanyl-Phenylalanine; Tyrosyl-Tyrosine; Tyrosyl-Valyl-Methionine; Valyl-Arginyl-Glycine; Valyl-Histidyl-Asparagine; Valyl-Leucyl-Phenylalanine; Valyl-Lysyl-Tyrosine; Valyl-Phenylalanyl-Arginine; Valyl-Prolyl-Tryptophan; Valyl-Seryl-Arginine; Valyl-Tryptophanyl-Phenylalanine; Valyl-Tryptophanyl-Valine; Valyl-Valine; Tryptophanyl-Glycyl-Aspartate; SM pool; Hexanoate (N-C6:0); L-Homocystine; core 4; F1alpha; D-Galactosamine; glcnac-alpha-1,4-core 1; Menaquinone-10; Menaquinone-11.
Boundary reactions, extracellular, enters the system: Menaquinone-7; Menaquinone-9; de-Fuc form of PA6 (wo peptide linkage); lipoamide; N-acetylgalactosamine; N-acetylneuraminate; creatine-phosphate; cis-aconitate; azelaic acid; phosphatidate-LD-TAG pool; O-methylhippurate; glycogenin G4G4; 3alpha,7alpha-dihydroxy-5beta-cholestanate; 3alpha,7alpha,12alpha-trihydroxy-5beta-cholestanate; 5beta-cholestane-3alpha,7alpha,26-triol; 7alpha-hydroxycholest-4-en-3-one; 7alpha,12alpha-dihydroxycholest-4-en-3-one; 7-Ketolithocholate; 2-oxobutyrate; Glutarate; D-gluconic acid; fumarate; Glycylleucine; Glycyl-Phenylalanine; Glycylproline; malate; PPi; indoleacetate; NH4+; galactitol; D-glucarate; glucuronate; maltohexaose; putrescine; spermidine; xanthine; 4-hydroxybenzoate; 3,4-dihydroxyphenylacetate; Menaquinone-8; Indole; Methanethiol; phenylpyruvate; tyramine; 2-hydroxyphenylacetate; lanosterol; vanillylmandelate; glyoxalate; 2-methylbutyrylglycine; 3-methylcrotonoylglycine; isovalerylglycine; N-Acetyl-Tyrosine; Succinylacetone; Vanil-Lactate; N-Acetylvanilalanine; 2-Hydroxy-3-Methyl-Valerate; 2-Hydroxy-Isovalerate; 2-Methyl-3-Hydroxy-Butyrate; 2-Methyl-3-Hydroxy-Valerate; 3-Hydroxy-3-Methyl-Glutarate; 3-Methyl-Glutaconate; 3-Methyl-Glutarate; Propionyl-Glycine; Mevalonate-Lactone; Tiglyl Glycine; 3-Hydroxy-Glutarate; Glutaconate; 3-Hydroxyisovaleric Acid; 3-Hydroxy-Adipate; 3-Hydroxy-Sebacic Acid; 3-Hydoxy-Suberic Acid; 5-Hydroxyhexanoic Acid; 7-Hydroxy-Octanoate; Ethylmalonic Acid; Hexanoyl-Glycine; Methyl-Succinate; Suberyl-Glycine; 4-Hydroxy-Butyrate; 2-Hydroxy-Isocaproate; 2-Hydroxy-Glutarate; 7Z,10Z-Hexadecadienoic Acid; (Z,Z,Z)-7,10,13-Hexadecatrienoic Acid; Trans-Delta-2-Heptadecanoic Acid; Trans,Cis,Cis-2,11,14-Eicosatrienoic Acid; 5,8,11,14,17-Eicosapentenoic Acid; isobutyrylglycine; N-acetyl-L-cysteine; 4-coumarate; succinate semialdehyde; 15(R)-HEPE; ecgonine-methyl ester; 12-hydroxy-arachidonate; 18-hydroxy-arachidonate; squalene; 5-guanidino-2-oxopentanoate; 4-androstene-3,17-dione; dehydroepiandrosterone; 16alpha-hydroxydehydroepiandrosterone; 5alpha-androstane-3,17-dione; 5alpha-androstane-3alpha,17beta-diol; estrone; 2-hydroxyestrone; 2-hydroxyestradiol-17beta; 2-methoxyestrone; 2-methoxyestradiol-17beta; 21-hydroxyallopregnanolone; 11-deoxycortisol; 11-deoxycorticosterone; pregnenolone; allopregnanolone; 17alpha-hydroxyprogesterone; 17alpha-hydroxypregnenolone; 5alpha-pregnane-3,20-dione; cholesterol-ester-palm; pregnenolone sulfate; 17alpha-hydroxypregnenolone sulfate; 24-hydroxycholesterol; 26-hydroxycholesterol; 25-hydroxycholesterol; desmosterol; cholesterol-sulfate; 3-iodo-L-tyrosine; 3,5-diiodo-L-tyrosine; 13-cis-retinoate; 9-cis-retinoate; 2,5-dihydroxybenzoate; 3,4-dihydroxymandelate; formyl-N-acetyl-5-methoxykynurenamine; peroxynitrite; (18R)-HEPE; 5(S)-HEPE; 5,15-DiHETE; 15-deoxy-prostaglandin J2; 11-dehydro-thromboxane B2; 4-hydroxy-2-nonenal; homocysteine-thiolactone; gamma-glutamyl-cysteine; N8-acetylspermidine; 5-methoxytryptophol; melatonin; 6-hydroxymelatonin; tryptamine; picolinic acid; N-methylsalsolinol; salsolinol; uroporphyrin I; N-methylhistamine; porphobilinogen; 1,3-diaminopropane; methylamine; propane-1,2-diol.
Boundary reactions, extracellular, enters the system: S-adenosylmethioninamine; L-xylulose; D-xylulose; malonic-dialdehyde; sphingosine; hexadecenoylcarnitine(9); imidazole-4-acetate; 5-hydroxytryptophol; 5,10-methylene-THF; protoporphyrin; aminoacetone; quinonoid dihydrobiopterin; sphinganine; selenomethionine; N1-acetylspermidine; calcitriol; pristanic acid; 12,13-hydroxyoctadec-9(z)-enoate; 9,10-hydroxyoctadec-12(Z)-enoate; fructose-1,6-bisphosphate; cocaine; 5-amino-2-oxopentanoic acid; Very Low Density Lipoprotein; Intermediate Density Lipoprotein; Low Density Lipoprotein; High Density Lipoprotein; apoB100; apoC1; apoC2; apoC3; apoE; Dopamine 4-O-Sulphate; Dopamine-4-O-Glucuronide; Dopamine-3-O-Glucuronide; 4-S-Glutathionyl-5,6-Dihydroxyindoline; 5-S-Cysteinyldopamine; 5-S-glutathionyl-dopamine; 6,7-dihydroxy-1,2,3,4-tetrahydroisoquinoline; 1,2-dehydrosalsolinol; GD3; glucosylceramide pool; GM3; CMP-N-acetylneuraminate; GD2; GD1a; 3,4-Dihydroxyphenylethanol; 12-Dehydrocholic acid; 12-Oxodeoxycholic acid; 12oxo-3alpha,7alpha-Dihydroxy-5beta-cholan-24-oic acid; 3-Dehydrochenodeoxychollyc acid; 7oxo-3alpha-hydroxy-5beta-cholan-24-oic acid; 3-Dehydrocholic acid; 3oxo-7alpha,12alpha-Dihydroxy-5beta-cholan-24-oic acid; 3-dehydro-Deoxycholate; 3-dehydro-Lithocholate; 7-Dehydrochenodeoxycholic acid; 7oxo-3alpha-hydroxy-5beta-cholan-24-oic acid; 7-Dehydrocholic acid; 7-Oxodeoxycholic acid; 7oxo-3alpha,12alpha-Dihydroxy-5beta-cholan-24-oic acid; Cholic acid-24glucuronide, CA-24G; Cholic acid 3-sulfate; Chenodeoxycholic acid-24glucuronide, CDCA-24G; Chenodeoxycholic acid-3glucuronide, CDCA-3G; Coprostanol; Deoxycholic acid-24glucuronide, CDA-24G; Deoxycholic acid-3glucuronide, CDA-3G; Deoxycholic acid 3-sulfate; Glycocholic acid 3-sulfate; Glycochenodeoxycholic acid 3-sulfate; Glycodeoxycholic acid 3-sulfate; Glycoursodeoxycholic acid 3-sulfate; Hyocholic acid-24glucuronide, HCA-24G; Hyocholic acid-6glucuronide, HCA-6G; Hyodeoxycholic acid-24glucuronide, HDCA-24G; Hyodeoxycholic acid-6glucuronide, HDCA-6G; Hyocholic acid; gamma-Muricholate; Isochenodeoxycholic acid; 3beta,7alpha-Dihydroxy-5beta-cholanic acid; Isochenodeoxycholic acid; 3beta,7alpha,12alpha-Trihydroxy-5beta-cholanic acid; Lithocholic acid-24glucuronide, CDCA-24G; Lithocholic acid-3glucuronide, CDCA-3G; Lithocholic acid 3-sulfate; Taurocholic acid 3-sulfate; Taurochenodeoxycholic acid 3-sulfate; Taurodeoxycholic acid 3-sulfate; Taurohyocholic acid; N-(3alpha,6alpha,7alpha-Trihydroxy-5beta-cholan-24-oyl)taurine; Tauroursodeoxycholic acid 3-sulfate; Ursocholic acid; 3alpha,7beta,12alpha-Trihydroxy-5beta-cholan-24-oic acid; 3alpha,7beta,12alpha-Trihydroxy-5beta-cholanic acid; 7beta-Hydroxyisocholic acid; 7-Epicholic acid; Ursodeoxycholic acid 3-sulfate; 12-HT or M-VI, 12-hydroxy tacrolimus; 13,31-O-Didesmethyl-tacrolimus; 13-O-desmethyl tacrolimus, 13-DMT or M-I; 1,4-Dihydroxy-midazolam; 13,15-O-didesmethyl tacrolimus; 15,31-O-Didesmethyl-tacrolimus; 15-DMT or M-III, 15-O-desmethyl tacrolimus; 1-hydroxy S-ibuprofen; 1-hydroxy S-ibuprofen-glucuronide; 1'-OH-midazolam-glucuronide; 1'-OH-midazolam; 2-hydroxy-atorvastatin-acid / ortho-hydroxy-atorvastatin acid; 2-hydroxy-atorvastatin-acyl-glucuronide; 2-hydroxy-atorvastatin-lactone / ortho-hydroxy-atorvastatin lactone; 2-hydroxy-atorvastatin-lactone-glucuronide; 2-hydroxy-R-ibuprofen; 2-hydroxy-S-ibuprofen; 2-hydroxy S-ibuprofen-glucuronide; 31-DMT or M-II, 31-O-desmethyl tacrolimus; 3'-alpha,5'beta-dihydroxy-pravastatin / 3'-alpha5'beta6'beta-trihydroxy pravastatin; 3',5'-dihydrodiol-simvastatin-lactone form; 3-hydroxy R-ibuprofen; 3-hydroxy S-ibuprofen; 3-hydroxy S-ibuprofen-glucuronide; 3''-hydroxy-lovastatin acid form; 3'-S-hydroxy-pravastatin; 3'-S-hydroxy-pravastatin-tetranor; 3'-hydroxy-simvastatin-acid form; 3-alpha-iso-pravastatin; 3-hydroxy-acetaminophen; 4-beta-OH-gliclazide; 4-hydroxy-atorvastatin-acid / para-hydroxy-atorvastatin acid; 4-hydroxy-atorvastatin-lactone / para-hydroxy-atorvastatin lactone; 4-OH-midazolam-glucuronide; 4-OH-midazolam; 3-keto-5,6,-dihydroxy-pravastatin; 5,6-epoxy-3-alpha-iso-pravastatin; 5-hydroxy-fluvastatin; 5-hydroxy-fluvastatin-glucuronide; 6-alpha-OH-gliclazide; 6-beta-OH-gliclazide; 6-beta-OH-gliclazide-glucuronide; 6'-beta-carboxy-simvastatin-acid form; 6-epipravastatin; 6'-beta-hydroxy-lovastatin lactone form; 6'-beta-hydroxy-methyl-simvastatin-acid form; 6'-beta-hydroxy simvastatin acid; 6'-exomethylene-lovastatin-acid form; 6'-exomethylene-lovastatin lactone form; 6-hydroxy-fluvastatin; 6-hydroxy-fluvastatin-glucuronide; 7-alpha-OH-gliclazide; 7-beta-OH-gliclazide; 7-beta-OH-gliclazide-glucuronide; 7-hydroxy-3-alpha-iso-pravastatin; acetaminophen/paracetamol; Acetaminophen glucuronide; acetaminophen-glutathione-conjugate; allopurinol; AM19 (cyclosporine); AM1A4N (cyclosporine); AM1Ac (cyclosporine); AM1A (cyclosporine); AM1AL (cyclosporine); AM1c4N9 (cyclosporine); AM1c9 (cyclosporine); AM1c (cyclosporine); AM1c-glucuronide (cyclosporine).
Boundary reactions, extracellular, enters the system: AM1 (cyclosporine); AM4N9 (cyclosporine); AM4N (cyclosporine); AM9 (cyclosporine); atorvastatin-acid; atorvastatin-lactone; R-carboxy ibuprofen; S-carboxy ibuprofen; S-carboxy ibuprofen glucuronide; carboxy-gliclazide; cerivastatin; cerivastatin-M1; cerivastatin-M23; cerivastatin-M24; cyclosporine; cyclosporine-sulphate; cysteine-conjugate-acetaminophen; deoxy-fluvastatin-dinor; N-desisopropyl-fluvastatin; dehydro-gliclazide; desacyl dehydro-pravastatin; 31-O-Desmethyl,19-Hydroxy,37, 39-Epoxy-tacrolimus; fluvastatin; des-isopropyl-dihydro-fluvastatin-tetranor; des-isopropyl-dihydro-fluvastatin-tetranor-glucuronide; glucuronide-conjugate of 3-methoxy-acetaminophen; Gliclazide; glucuronide-thiomethyl-acetaminophen conjugate; ibuprofen-R; ibuprofen-S; ibuprofen acyl glucuronide; 3'-hydroxy-iso-delta-4',5'-hydroxy acid form of lovastatin; Losartan-E3174/ losartan-M6; Losartan; Losartan-N1-glucuronide; Losartan-M1; Losartan-M2; Losartan-M4 (glucuronide derivative); Losartan-M5; Losartan-N2-glucuronide / Losartan-M7; lovastatin lactone form; Midazolam; Midazolam-glucuronide; acetaminophen-mercapturate-conjugate/N-acetyl-cysteine-acetaminophen; Methyl-hydroxy-gliclazide; N-desmethyl-rosuvastatin; acid metabolite of nifedipine; lactone form of nifedipine; Nitropyridine metabolite of nifedipine; hydroxy metabolite of nifedipine; oxypurinol; oxypurinol-1-riboside; oxypurinol-7-riboside; des-isoproylpropionic-acid-fluvastatin; pitavastatin; pitavastatin-lactone; pitavastatin-M3; pravastatin; pravastatin glucuronide; rosuvastatin; rosuvastatin-5S-lactone; sulphate-conjugate-3-methoxy-acetaminophen; simvastatin lactone form; simvastatin dihydroxy acid form; sulphate-conjugate of thiomethyl-acetaminophen; sulphate-conjugate-acetaminophen; Tacrolimus; taurine conjugate of S-ibuprofen; threo-isomer of fluvastain; trans-lactone-fluvastatin; Torasemide; Torasemide-M1; Torasemide-M3; Torasemide-M5; triol metabolite of pravastatin; thiomethyl-sulphoxide-acetaminophen-glucuronide; thiomethyl-sulphoxide-acetaminophen-sulphate; 1-alpha,25-dihydroxyvitamin D2; 2-arachidonoylglycerol; TAG-chylomicron pool; 1,2-diacylglycerol-chylomicron pool; fatty acid-chylomicron pool; 1-acylglycerol-chylomicron pool; 1,2-diacylglycerol-VLDL pool; fatty acid-VLDL pool; 1-acylglycerol-VLDL pool; fatty acid-uptake pool; (10Z)-heptadecenoic acid; (11Z,14Z)-eicosadienoic acid; (11Z,14Z,17Z)-eicosatrienoic acid; (13Z)-eicosenoic acid; (13Z)-octadecenoic acid; (13Z,16Z)-docosadienoic acid; (7Z)-octadecenoic acid; (7Z)-tetradecenoic acid; 10,13,16,19-docosatetraenoic acid; 10,13,16-docosatriynoic acid; 12,15,18,21-tetracosatetraenoic acid; 13,16,19-docosatrienoic acid; 7-palmitoleic acid; 8,11-eicosadienoic acid; 9-eicosenoic acid; 9-heptadecylenic acid; cis-cetoleic acid; henicosanoic acid; mead acid; nonadecylic acid; physeteric acid; tricosanoic acid; tridecylic acid; ximenic acid; activation-ppara; bile-PC pool; carbonate; retinyl palmitate; Li+; guanidine; metformin; quinidine; Mg2+; Cu2+; cimetidine; biomass; 20-hydroxy-arachidonate; chenodiol; LacCer pool; Chylomicron Lipoprotein; steroids; xenobiotics; arachidonate derivatives; 1,2-diacylglycerol-LD-PC pool; N-formyl-L-glutamate; alpha-muricholic acid; beta-muricholic acid; dehydrocholic acid; tauro-alpha-muricholic acid; omega-muricholic acid; taurohyocholic acid; glycohyocholic acid; glycohyodeoxycholic acid; glycodehydrocholic acid; hyocholic acid; tauro-omega-muricholic acid; tauro-beta-muricholic acid; murideoxycholic acid; taurodehydrocholic acid; tauro-hyodeoxycholic acid.

Subsystem: Exchange/demand reactions